AGORA2 Escherichia coli KTE66: Pyruvate metabolism
Organism: Escherichia coli KTE66
34 reactions and 70 genes.

1. L-Citramalyl-CoA hydro-lyase (3SCITMCOAHL)
   (3S)-citramalyl-CoA(5-) <-> Water + itaconyl-CoA(5-)  (cytosol)
   Genes: A1U5_RS02275 or WP_000705007.1

2. aldehyde dehydrogenase (aminoacetaldehyde, nad[c]) (AACGLYDH), EC 1.2.1.3
   Aminoacetaldehyde + Water + Nicotinamide adenine dinucleotide <-> Glycine + 2 proton + Nicotinamide adenine dinucleotide - reduced  (cytosol)
   Genes: WP_001559096.1 or WP_000183978.1 or WP_000153502.1 or WP_001075662.1

3. (R)-Acetoin racemase (ACTNR)
   (R)-Acetoin <-> (S)-Acetoin  (cytosol)
   Genes: A1U5_RS03895 or WP_000816280.1

4. 2-Oxogluterate synthase (AKGS), EC 1.2.4.2, 1.8.1.4, 2.3.1.61
   Carbon dioxide + Nicotinamide adenine dinucleotide - reduced + Succinyl-CoA -> 2-Oxoglutarate + Coenzyme A + Nicotinamide adenine dinucleotide  (cytosol)
   Genes: A1U5_RS18275 or A1U5_RS18270

5. alcohol dehydrogenase (glycerol) (ALCD19), EC 1.1.1.1
   D-Glyceraldehyde + proton + Nicotinamide adenine dinucleotide - reduced <-> Glycerol + Nicotinamide adenine dinucleotide  (cytosol)
   Genes: WP_001362455.1 or WP_001058800.1 or A1U5_RS14575 or WP_000061773.1 or A1U5_RS15855 or A1U5_RS22450 or A1U5_RS02830 or A1U5_RS20240

6. Lactaldehyde Dehydrogenase (LCADi), EC 1.2.1.22
   Water + (S)-lactaldehyde + Nicotinamide adenine dinucleotide -> 2 proton + L-lactate + Nicotinamide adenine dinucleotide - reduced  (cytosol)
   Genes: A1U5_RS02835 or A1U5_RS14905

7. S lactate acetaldehyde lyase formate forming (LACL)
   L-lactate -> Acetaldehyde + Formate  (cytosol)
   Genes: A1U5_RS22030

8. acetaldehyde dehydrogenase (acetylating) (ACALD), EC 1.2.1.10
   Acetaldehyde + Coenzyme A + Nicotinamide adenine dinucleotide <-> Acetyl-CoA + proton + Nicotinamide adenine dinucleotide - reduced  (cytosol)
   Genes: A1U5_RS09565 or WP_000044314.1 or A1U5_RS15855

9. Acetyl-CoA:carbon-dioxide ligase (ADP-forming) (ACCOACL), EC 6.4.1.2
   Acetyl-CoA + Carboxybiotin-carboxyl-carrier protein -> Holocarboxylase (biotin covalent bound to Lys residue of apoC) + Malonyl-CoA  (cytosol)
   Genes: A1U5_RS10405 and A1U5_RS20990

10. Pyruvate-flavodoxin oxidoreductase (EC 1.2.7.-) (POR4), EC 1.2.7.1
   Acetyl-CoA + Carbon dioxide + Reduced ferredoxin <-> Coenzyme A + Oxidized ferredoxin + proton + Pyruvate  (cytosol)
   Genes: A1U5_RS14975

11. 2-aceto-2-hydroxybutanoate synthase (ACHBS), EC 2.2.1.6
   2-Oxobutanoate + proton + Pyruvate -> (S)-2-Aceto-2-hydroxybutanoate + Carbon dioxide  (cytosol)
   Genes: WP_000751627.1

12. 4-hydroxy-2-oxohexanoate pyruvate-lyase (propanal-forming) (HOHPL)
   Propanal + Pyruvate <-> 4-Hydroxy-2-oxohexanoate  (cytosol)
   Genes: WP_001558684.1 or A1U5_RS20110

13. D-Lactate Dehydrogenase (LDH_D), EC 1.1.1.28
   D-lactate + Nicotinamide adenine dinucleotide <-> proton + Nicotinamide adenine dinucleotide - reduced + Pyruvate  (cytosol)
   Genes: (A1U5_RS11270 or A1U5_RS14960 or WP_001559449.1) or (A1U5_RS11270 or WP_001559449.1 or A1U5_RS14960)

14. pyruvate formate lyase (PFL), EC 2.3.1.54
   Coenzyme A + Pyruvate -> Acetyl-CoA + Formate  (cytosol)
   Genes: (A1U5_RS05135 or A1U5_RS01020 or A1U5_RS17765) or (A1U5_RS17380 or A1U5_RS17760 or A1U5_RS01015)

15. phosphotransacetylase (PTAr), EC 2.3.1.8
   Acetyl-CoA + hydrogenphosphate <-> Acetyl phosphate + Coenzyme A  (cytosol)
   Genes: WP_000086716.1 or WP_001559569.1 or A1U5_RS10500

16. acetate kinase (ACKr), EC 2.7.2.1
   Acetate + ATP <-> Acetyl phosphate + ADP  (cytosol)
   Genes: (A1U5_RS05130 or A1U5_RS10505 or WP_000095707.1) or (WP_001297162.1 or A1U5_RS05130)

17. acylphosphatase (2) (ACYP_2), EC 3.6.1.7
   Acetyl phosphate + Water -> Acetate + proton + hydrogenphosphate  (cytosol)
   Genes: A1U5_RS17050

18. Pyrophosphate:acetate phosphotransferase (PPIACPT)
   Acetate + Diphosphate -> Acetyl phosphate + hydrogenphosphate  (cytosol)
   Genes: A1U5_RS20275 or WP_000661637.1 or WP_001558749.1 or A1U5_RS19300

19. Formate-hydrogen lyase (FHL), EC 1.2.1.2, 1.12.1.2
   Formate + proton -> Carbon dioxide + Hydrogen  (cytosol)

20. pyruvate oxidase (POX), EC 1.2.2.2
   Water + Pyruvate + Ubiquinone-8 -> Acetate + Carbon dioxide + Ubiquinol-8  (cytosol)
   Genes: A1U5_RS17520

21. pyruvate oxidase (PYROX), EC 1.2.3.3
   proton + O2 + hydrogenphosphate + Pyruvate -> Acetyl phosphate + Carbon dioxide + Hydrogen peroxide  (cytosol)
   Genes: WP_000815342.1

22. L-Lactate dehydrogenase, irreversible (L_LACD)
   2 Ferricytochrome c + L-lactate -> 2 Ferrocytochrome C + 2 proton + Pyruvate  (cytosol)
   Genes: A1U5_RS02750

23. L-Lactate dehydrogenase (ubiquinone) (L_LACD2), EC 1.1.2.3
   L-lactate + Ubiquinone-8 -> Pyruvate + Ubiquinol-8  (cytosol)
   Genes: A1U5_RS02750

24. L-Lactate dehydrogenase (menaquinone) (L_LACD3), EC 1.1.2.3
   L-lactate + Menaquinone 8 -> Menaquinol 8 + Pyruvate  (cytosol)
   Genes: A1U5_RS02750

25. Lactaldehyde reductase (glycolaldehyde) (LCAR2)
   glycolaldehyde + proton + Nicotinamide adenine dinucleotide - reduced <-> 1,2-Ethanediol + Nicotinamide adenine dinucleotide  (cytosol)
   Genes: WP_001546089.1 or A1U5_RS07550

26. Malic Enzyme (NADP) (ME2), EC 1.1.1.40
   L-malate + Nicotinamide adenine dinucleotide phosphate -> Carbon dioxide + Nicotinamide adenine dinucleotide phosphate - reduced + Pyruvate  (cytosol)
   Genes: WP_000342645.1 or A1U5_RS09525

27. Dihydroxyacetone phosphotransferase (DHAPT), EC 2.7.1.121
   glycerone + Phosphoenolpyruvate -> Dihydroxyacetone phosphate + Pyruvate  (cytosol)
   Genes: A1U5_RS16055 or A1U5_RS16055 or A1U5_RS16055 or A1U5_RS16050 or A1U5_RS16055 or A1U5_RS16045

28. Methylglyoxal Synthase (MGSA), EC 4.2.3.3
   Dihydroxyacetone phosphate -> methylglyoxal + hydrogenphosphate  (cytosol)
   Genes: A1U5_RS17075 or WP_000424181.1

29. Lactoylglutathione Lyase (LGTHL), EC 4.4.1.5
   Reduced glutathione + methylglyoxal -> (R)-S-lactoylglutathionate(1-)  (cytosol)
   Genes: WP_001237796.1 or A1U5_RS13845

30. Hydroxyacylglutathione Hydrolase (GLYOX), EC 3.1.2.6
   Water + (R)-S-lactoylglutathionate(1-) -> Reduced glutathione + proton + D-lactate  (cytosol)
   Genes: A1U5_RS20855 or WP_001558589.1

31. D-Lactate dehydrogenase irreversible (D_LACD), EC 1.1.2.4, 1.1.2.5
   2 Ferricytochrome c + D-lactate -> 2 Ferrocytochrome C + 2 proton + Pyruvate  (cytosol)
   Genes: A1U5_RS11270 or WP_001559449.1 or A1U5_RS14960

32. D-lactate dehydrogenase (LDH_D2), EC 1.1.2.4
   D-lactate + Ubiquinone-8 -> Pyruvate + Ubiquinol-8  (cytosol)
   Genes: WP_001559449.1 or A1U5_RS14960 or A1U5_RS11270

33. phosphoenolpyruvate carboxylase (PPC), EC 4.1.1.31
   Carbon dioxide + Water + Phosphoenolpyruvate -> proton + Oxaloacetate + hydrogenphosphate  (cytosol)
   Genes: A1U5_RS00995 or WP_001005579.1

34. Pyrophosphate:oxaloacetate carboxy-lyase (transphosphorylating) (PPIOAACL)
   Oxaloacetate + Diphosphate -> Carbon dioxide + Phosphoenolpyruvate + hydrogenphosphate  (cytosol)
   Genes: WP_000122080.1 or A1U5_RS06900

Genes: A1U5_RS02275, WP_000705007.1, WP_001559096.1, WP_000183978.1, WP_000153502.1, WP_001075662.1, A1U5_RS09565, WP_000044314.1, A1U5_RS15855, A1U5_RS10405, A1U5_RS20990, WP_000751627.1, A1U5_RS05130, A1U5_RS10505, WP_000095707.1, WP_001297162.1, A1U5_RS03895, WP_000816280.1, A1U5_RS17050, A1U5_RS18275, A1U5_RS18270, WP_001362455.1, WP_001058800.1, A1U5_RS14575, WP_000061773.1, A1U5_RS22450, A1U5_RS02830, A1U5_RS20240, A1U5_RS16055, A1U5_RS16050, A1U5_RS16045, A1U5_RS11270, WP_001559449.1, A1U5_RS14960, A1U5_RS20855, WP_001558589.1, WP_001558684.1, A1U5_RS20110, A1U5_RS22030, A1U5_RS02835, A1U5_RS14905, WP_001546089.1, A1U5_RS07550, WP_001237796.1, A1U5_RS13845, A1U5_RS02750, WP_000342645.1, A1U5_RS09525, A1U5_RS17075, WP_000424181.1, A1U5_RS05135, A1U5_RS01020, A1U5_RS17765, A1U5_RS17380, A1U5_RS17760, A1U5_RS01015, A1U5_RS14975, A1U5_RS17520, A1U5_RS00995, WP_001005579.1, A1U5_RS20275, WP_000661637.1, WP_001558749.1, A1U5_RS19300, WP_000122080.1, A1U5_RS06900, WP_000086716.1, WP_001559569.1, A1U5_RS10500, WP_000815342.1